One subsystem of MEint11576_SEED_model (celawson87/reverseEcology), a genome-scale metabolic model of an organism or community that the file does not name: 7 reactions and 7 genes.
The model file names no subsystems; reactions are grouped by the subsystem or pathway that their identifiers have in BiGG, VMH, KEGG or MetaCyc, so a group may be only a fragment of its pathway.

1. Acetyl-CoA:D-glucosamine-1-phosphate N-acetyltransferase, EC 2.3.1.4
   D-Glucosamine1-phosphate + Acetyl-CoA -> H+ + N-Acetyl-D-glucosamine1-phosphate + CoA  (cytosol_0)
   Genes: kb|g.261658.CDS.560 and kb|g.261658.CDS.560

2. UTP:N-acetyl-alpha-D-glucosamine-1-phosphate uridylyltransferase, EC 2.7.7.23
   N-Acetyl-D-glucosamine1-phosphate + UTP <-> PPi + UDP-N-acetylglucosamine  (cytosol_0)
   Genes: kb|g.261658.CDS.560 and kb|g.261658.CDS.560

3. Phosphoenolpyruvate:UDP-N-acetyl-D-glucosamine, EC 2.5.1.7
   Phosphoenolpyruvate + UDP-N-acetylglucosamine <-> UDP-N-acetylglucosamine enolpyruvate + H+ + Phosphate  (cytosol_0)
   Genes: kb|g.261658.CDS.1041

4. UDP-N-acetylmuramate:NADP+ oxidoreductase, EC 1.1.1.158
   UDP-MurNAc + NADP <-> UDP-N-acetylglucosamine enolpyruvate + H+ + NADPH  (cytosol_0)
   Genes: kb|g.261658.CDS.53

5. UDP-N-acetyl-D-glucosamine 4-epimerase, EC 5.1.3.7
   UDP-N-acetylglucosamine <-> UDP-N-acetyl-D-galactosamine  (cytosol_0)
   Genes: kb|g.261658.CDS.731

6. N-Acetylneuraminate pyruvate-lyase (pyruvate-phosphorylating), EC 2.5.1.56
   H2O + N-Acetyl-D-mannosamine + Phosphoenolpyruvate -> H+ + Phosphate + Neu5Ac  (cytosol_0)
   Genes: kb|g.261658.CDS.244 or kb|g.261658.CDS.81

7. D-Glucosamine 1-phosphate 1,6-phosphomutase, EC 5.4.2.2
   D-Glucosamine1-phosphate <-> D-Glucosamine phosphate  (cytosol_0)
   Genes: kb|g.261658.CDS.380

Subsystem: Amino sugar and nucleotide sugar metabolism